mutant_model (krotlkpt/lehre_ralf): Anaplerotic Reactions
Organism: Escherichia coli str. K-12 substr. MG1655
6 reactions and 7 genes.
The model file names no subsystems; reactions are grouped by the subsystem or pathway that their identifiers have in BiGG, VMH, KEGG or MetaCyc, so a group may be only a fragment of its pathway.

1. Isocitrate lyase, EC 4.1.3.1
   Isocitrate => Glyoxylate + Succinate  (cytosol)
   Genes: aceA [b4015]

2. Malate synthase, EC 2.3.3.9
   Acetyl-CoA + Glyoxylate + H2O => CoA + H+ + L-Malate  (cytosol)
   Genes: aceB [b4014] or glcB [b2976]

3. Malic enzyme (NAD), EC 1.1.1.38, 1.1.1.39
   L-Malate + NAD+ => CO2 + NADH + Pyruvate  (cytosol)
   Genes: maeA [b1479]

4. Malic enzyme (NADP), EC 1.1.1.40
   L-Malate + NADP+ => CO2 + NADPH + Pyruvate  (cytosol)
   Genes: maeB [b2463]

5. Phosphoenolpyruvate carboxylase, EC 4.1.1.31
   CO2 + H2O + Phosphoenolpyruvate => H+ + Oxaloacetate + Phosphate  (cytosol)
   Genes: ppc [b3956]

6. Phosphoenolpyruvate carboxykinase, EC 4.1.1.49
   ATP + Oxaloacetate => ADP + CO2 + Phosphoenolpyruvate  (cytosol)
   Genes: pck [b3403]

Genes: ppc, pck, aceA, aceB, glcB, maeA, maeB